AGORA2 Escherichia coli 541 1: Glycolysis/gluconeogenesis
Organism: Escherichia coli 541 1
38 reactions and 68 genes.

1. 6-phospho-beta-glucosidase (6PHBG), EC 3.2.1.86
   H2O + Salicin 6-phosphate -> 2-(Hydroxymethyl)phenol + D-Glucose 6-phosphate  (cytosol)
   Genes: WP_000012618.1 or EC5411_RS20170 or EC5411_RS10930 or WP_000078722.1 or WP_024174445.1 or WP_000643235.1 or EC5411_RS06455 or WP_000110316.1

2. alpha-D-Glucose 6-phosphate ketol-isomerase (G6PI), EC 5.3.1.9
   D-Glucose 6-phosphate <-> beta-D-glucose 6-phosphate  (cytosol)
   Genes: EC5411_RS07295 or WP_000790009.1

3. beta-D-Glucose 6-phosphate ketol-isomerase (G6PI3), EC 5.3.1.9
   beta-D-glucose 6-phosphate <-> D-Fructose 6-phosphate  (cytosol)
   Genes: EC5411_RS07295 or WP_000790009.1

4. Phosphofructokinase (PFK), EC 2.7.1.11
   ATP + D-Fructose 6-phosphate -> ADP + D-Fructose 1,6-bisphosphate + H+  (cytosol)
   Genes: 752786.3.1238_22.peg or 752786.3.3751_23.peg

5. Fructose-Bisphosphate Aldolase (FBA), EC 4.1.2.13
   D-Fructose 1,6-bisphosphate <-> Dihydroxyacetone phosphate + Glyceraldehyde 3-phosphate  (cytosol)
   Genes: 752786.3.4130_4.peg or 752786.3.805_5.peg

6. Triose-Phosphate Isomerase (TPI), EC 5.3.1.1
   Dihydroxyacetone phosphate <-> Glyceraldehyde 3-phosphate  (cytosol)
   Genes: 752786.3.1241_45.peg

7. Glyceraldehyde-3-Phosphate Dehydrogenase (GAPD), EC 1.2.1.12, 1.2.1.59
   Glyceraldehyde 3-phosphate + NAD+ + phosphate <-> 3-Phospho-D-glyceroyl phosphate + H+ + NADH  (cytosol)
   Genes: 752786.3.1601_11.peg

8. Acylphosphatase (ACYP), EC 3.6.1.7
   3-Phospho-D-glyceroyl phosphate + H2O -> 3-Phospho-D-glycerate + H+ + phosphate  (cytosol)
   Genes: EC5411_RS14245

9. Phosphoglycerate Kinase (PGK), EC 2.7.2.3
   3-Phospho-D-glycerate + ATP <-> 3-Phospho-D-glyceroyl phosphate + ADP  (cytosol)
   Genes: 752786.3.806_30.peg

10. Diphosphoglyceromutase (DPGM), EC 5.4.2.4
   3-Phospho-D-glyceroyl phosphate <-> 2,3-bisphosphonato-D-glycerate(5-) + H+  (cytosol)
   Genes: EC5411_RS04125 or EC5411_RS04060

11. Phosphoglycerate Mutase (PGM), EC 5.4.2.1, 5.4.2.11, 5.4.2.12
   D-Glycerate 2-phosphate <-> 3-Phospho-D-glycerate  (cytosol)
   Genes: 752786.3.2269_33.peg or 752786.3.2943_33.peg

12. Fructose-Bisphosphatase (FBP), EC 3.1.3.11
   D-Fructose 1,6-bisphosphate + H2O -> D-Fructose 6-phosphate + phosphate  (cytosol)
   Genes: 752786.3.1247_10.peg or 752786.3.3159_8.peg or 752786.3.815_10.peg

13. Glucose-6-Phosphate Isomerase (PGI), EC 5.3.1.9
   D-Glucose 6-phosphate <-> D-Fructose 6-phosphate  (cytosol)
   Genes: 752786.3.3429_27.peg

14. phosphoglucomutase (PGMT2), EC 5.4.2.2
   beta D-Glucose 1-phosphate <-> beta-D-glucose 6-phosphate  (cytosol)
   Genes: (WP_000775793.1 or EC5411_RS15855) or (EC5411_RS15855 or WP_000775793.1)

15. Phosphoglucomutase (PGMT), EC 5.4.2.2, 5.4.2.5, 5.4.2.8
   D-Glucose 1-phosphate <-> D-Glucose 6-phosphate  (cytosol)
   Genes: (WP_000974363.1 or EC5411_RS11855) or (EC5411_RS15855 or WP_000775793.1)

16. Salicin 6 phosphate glucohydrolase (6PHBG2), EC 3.2.1.86
   H2O + Salicin 6-phosphate -> 2-(Hydroxymethyl)phenol + beta-D-glucose 6-phosphate  (cytosol)
   Genes: EC5411_RS21230 or (WP_000643235.1 or WP_024174445.1 or WP_000110316.1 or EC5411_RS06455 or EC5411_RS20170 or EC5411_RS10930 or WP_000012618.1 or WP_000078722.1) or (WP_024174445.1 or WP_000643235.1 or WP_000110316.1 or EC5411_RS06455 or EC5411_RS10930 or EC5411_RS20170 or WP_000012618.1 or WP_000078722.1)

17. Arbutin 6-phosphate glucohydrolase (AB6PGH), EC 3.2.1.86
   Arbutin 6-phosphate + H2O -> D-Glucose 6-phosphate + Hydroquinone  (cytosol)
   Genes: WP_000643235.1 or WP_024174445.1 or WP_000110316.1 or EC5411_RS06455 or EC5411_RS20170 or EC5411_RS10930 or WP_000012618.1 or WP_000078722.1

18. Arbutin 6-phosphate glucohydrolase (AB6PGH2), EC 3.2.1.86
   Arbutin 6-phosphate + H2O -> beta-D-glucose 6-phosphate + Hydroquinone  (cytosol)
   Genes: EC5411_RS21230 or (WP_000012618.1 or EC5411_RS10930 or EC5411_RS20170 or WP_000078722.1 or WP_000643235.1 or WP_024174445.1 or EC5411_RS06455 or WP_000110316.1) or (WP_024174445.1 or WP_000643235.1 or WP_000110316.1 or EC5411_RS06455 or EC5411_RS20170 or EC5411_RS10930 or WP_000012618.1 or WP_000078722.1)

19. alpha-D-Hexose 1-phosphate 1,6-phosphomutase (AHPPM)
   alpha-D-Hexose 1-phosphate <-> alpha-D-Hexose 6-phosphate  (cytosol)
   Genes: EC5411_RS15855 or WP_000775793.1

20. alcohol dehydrogenase (ethanol) (ALCD2x), EC 1.1.1.1, 1.1.1.71
   Ethanol + NAD+ <-> Acetaldehyde + H+ + NADH  (cytosol)
   Genes: (EC5411_RS06745 or EC5411_RS08695 or WP_032349449.1 or EC5411_RS15460 or WP_000737352.1 or EC5411_RS18180 or EC5411_RS17190 or EC5411_RS21675) or (EC5411_RS18180 or EC5411_RS17190 or EC5411_RS21675 or EC5411_RS06745 or EC5411_RS15460 or WP_032349449.1 or EC5411_RS08695 or WP_000737352.1)

21. Aldehyde Dehydrogenase (Acetaldehyde, NAD) (ALDD2x), EC 1.2.1.3, 1.2.1.5
   Acetaldehyde + H2O + NAD+ -> Acetate + 2 H+ + NADH  (cytosol)
   Genes: WP_001065570.1 or WP_001075711.1 or WP_000115948.1 or WP_000153502.1 or WP_000183978.1

22. Acetyl Coenzyme A Synthetase (ACS), EC 6.2.1.1
   Acetate + ATP + CoA -> Acetyl-CoA + AMP + Diphosphate  (cytosol)

23. pyruvate dehydrogenase (dihydrolipoamide) reversible (PDHbr), EC 2.3.1.12
   S-Acetyldihydrolipoamide + CoA <-> Acetyl-CoA + dihydrolipoamide  (cytosol)
   Genes: EC5411_RS10110

24. pyruvate dehydrogenase (dihydrolipoamide dehydrogenase) (PDHc), EC 1.8.1.4
   dihydrolipoamide + NAD+ -> H+ + lipoamide + NADH  (cytosol)
   Genes: EC5411_RS10115 or EC5411_RS10115 or EC5411_RS17315

25. aldehyde dehydrogenase D glyceraldehyde NAD (ALDD8x)
   D-Glyceraldehyde + H2O + NAD+ -> D-glycerate + 2 H+ + NADH  (cytosol)
   Genes: WP_001075711.1 or WP_001065570.1 or WP_000115948.1 or WP_000153502.1 or WP_000183978.1

26. 6-phospho-beta-glucosidase (BGLA1), EC 3.2.1.86
   6-Phospho-beta-D-glucosyl-(1,4)-D-glucose + H2O -> D-Glucose 6-phosphate + D-glucose  (cytosol)
   Genes: (WP_024174445.1 or WP_000643235.1 or WP_000110316.1 or EC5411_RS06455 or EC5411_RS10930 or EC5411_RS20170 or WP_000012618.1 or WP_000078722.1) or (WP_000643235.1 or WP_024174445.1 or EC5411_RS06455 or WP_000110316.1 or WP_000012618.1 or EC5411_RS10930 or EC5411_RS20170 or WP_000078722.1)

27. aldose 1-epimerase (glucose), reversible (GALM1r), EC 5.1.3.3
   beta D-glucose <-> D-glucose  (cytosol)
   Genes: (EC5411_RS18165 or EC5411_RS12935) or EC5411_RS12950

28. Hexokinase (D-Glucose:ATP) (HEX1), EC 2.7.1.1, 2.7.1.2
   ATP + D-glucose -> ADP + D-Glucose 6-phosphate + H+  (cytosol)
   Genes: EC5411_RS02465 or WP_000170346.1

29. Enolase (ENO), EC 4.2.1.11
   D-Glycerate 2-phosphate <-> H2O + Phosphoenolpyruvate  (cytosol)
   Genes: 752786.3.647_3.peg

30. Pyruvate Kinase (PYK), EC 2.7.1.40
   ADP + H+ + Phosphoenolpyruvate -> ATP + Pyruvate  (cytosol)
   Genes: 752786.3.3702_36.peg or 752786.3.3888_36.peg

31. L-Lactate Dehydrogenase (LDH_L), EC 1.1.1.27
   L-lactate + NAD+ <-> H+ + NADH + Pyruvate  (cytosol)
   Genes: EC5411_RS11710 or EC5411_RS11710

32. phosphoenolpyruvate synthase (PPS), EC 2.7.9.2
   ATP + H2O + Pyruvate -> AMP + 2 H+ + Phosphoenolpyruvate + phosphate  (cytosol)
   Genes: EC5411_RS05740 or WP_000069364.1

33. fructose-1-phosphate kinase (FRUK), EC 2.7.1.56
   ATP + D-Fructose 1-phosphate -> ADP + D-Fructose 1,6-bisphosphate + H+  (cytosol)
   Genes: ((EC5411_RS03450 or WP_000091263.1) and unknown gene) or (WP_000053415.1 or EC5411_RS12940)

34. Glucose-1-phosphatase, irreversible (G1PPi)
   D-Glucose 1-phosphate + H2O -> D-glucose + phosphate  (cytosol)
   Genes: EC5411_RS14425

35. glucose-1-phosphate adenylyltransferase (GLGC), EC 2.7.7.27
   ATP + D-Glucose 1-phosphate + H+ -> ADP alpha-D-glucoside(2-) + Diphosphate  (cytosol)
   Genes: (EC5411_RS22590 or WP_000253975.1) and unknown gene

36. ATPD-glucose 6-phosphotransferase (HEXb), EC 2.7.1.1
   ATP + beta D-glucose -> ADP + beta-D-glucose 6-phosphate + H+  (cytosol)
   Genes: WP_000170346.1 or EC5411_RS02465

37. 3-Phospho-D-erythronate hydro-lyase (PEHL)
   3-Phospho-D-erythronate <-> H2O + Phosphoenol-4-deoxy-3-tetrulosonate  (cytosol)
   Genes: EC5411_RS03025 or WP_001255613.1

38. Phosphofructokinase (PFK_2), EC 2.7.1.11
   ATP + D-Tagatose 6-phosphate -> ADP + H+ + D-Tagatose 1,6-biphosphate  (cytosol)
   Genes: (unknown gene and (EC5411_RS03450 or WP_000091263.1)) or EC5411_RS17985 or (EC5411_RS12940 or WP_000053415.1)

Genes: WP_000012618.1, EC5411_RS20170, EC5411_RS10930, WP_000078722.1, WP_024174445.1, WP_000643235.1, EC5411_RS06455, WP_000110316.1, EC5411_RS21230, EC5411_RS14245, EC5411_RS15855, WP_000775793.1, EC5411_RS06745, EC5411_RS08695, WP_032349449.1, EC5411_RS15460, WP_000737352.1, EC5411_RS18180, EC5411_RS17190, EC5411_RS21675, WP_001065570.1, WP_001075711.1, WP_000115948.1, WP_000153502.1, WP_000183978.1, EC5411_RS04125, EC5411_RS04060, 752786.3.647_3.peg, 752786.3.4130_4.peg, 752786.3.805_5.peg, 752786.3.1247_10.peg, 752786.3.3159_8.peg, 752786.3.815_10.peg, EC5411_RS03450, WP_000091263.1, WP_000053415.1, EC5411_RS12940, EC5411_RS14425, EC5411_RS07295, WP_000790009.1, EC5411_RS18165, EC5411_RS12935, EC5411_RS12950, 752786.3.1601_11.peg, EC5411_RS22590, WP_000253975.1, EC5411_RS02465, WP_000170346.1, EC5411_RS11710, EC5411_RS10110, EC5411_RS10115, EC5411_RS17315, EC5411_RS03025, WP_001255613.1, 752786.3.1238_22.peg, 752786.3.3751_23.peg, EC5411_RS17985, 752786.3.3429_27.peg, 752786.3.806_30.peg, 752786.3.2269_33.peg, 752786.3.2943_33.peg, WP_000974363.1, EC5411_RS11855, EC5411_RS05740, WP_000069364.1, 752786.3.3702_36.peg, 752786.3.3888_36.peg, 752786.3.1241_45.peg